One subsystem of newmethylococcus_new (xinlia/BuildGEM), a genome-scale metabolic model of an organism or community that the file does not name: 3 reactions and 3 genes.

1. UDP-N-acetylmuramate:L-alanine ligase (ADP-forming), EC 6.3.2.8
   UDP-N-acetylmuramic acid; + ATP + L-Alanine → Adenosine 5'-diphosphate + Phosphoric acid + UDP-N-acetyl-alpha-D-muramoyl-L-alanine  (cytoplasm)
   Genes: MCA2428

2. UDP-N-acetylmuramoyl-L-alanine:D-glutamate ligase(ADP-forming), EC 6.3.2.9
   ATP + UDP-N-acetyl-alpha-D-muramoyl-L-alanine + D-Glutamic acid → Adenosine 5'-diphosphate + Phosphoric acid + UDP-N-acetyl-alpha-D-muramoyl-L-alanyl-D-glutamate  (cytoplasm)
   Genes: MCA2431

3. glutamate racemase, EC 5.1.1.3
   L-Glutamic acid ⇌ D-Glutamic acid  (cytoplasm)
   Genes: MCA1276

Genes: MCA2428, MCA2431, MCA1276

Subsystem: D-Glutamine and D-glutamate metabolism